Lipopolysaccharide biosynthesis in Escherichia coli 'BL21-Gold(DE3)pLysS AG'
Subsystem of Path2Models BMID000000141637, a genome-scale metabolic model of Escherichia coli 'BL21-Gold(DE3)pLysS AG'. It holds 20 reactions and 16 genes.
The model assigns no subsystems; reactions are grouped by the KEGG pathway of their KEGG reaction, so a group may be only a fragment of its pathway. Arrows are two-way because the pipeline did not curate directions.

1. D-glycero-beta-D-manno-heptose-7-phosphate aldose-ketose-isomerase (MNXR4759_i), EC 5.3.1.28
   sedoheptulose 7-phosphate(2-) <=> D-glycero-beta-D-manno-heptose 7-phosphate  (intracellular)
   Genes: ECBD_3400

2. ATP:D-glycero-beta-D-manno-heptose 7-phosphate 1-phosphotransferase (MNXR2785_i), EC 2.7.1.167
   H(+) + D-glycero-beta-D-manno-heptose 1,7-bisphosphate + ADP <=> D-glycero-beta-D-manno-heptose 7-phosphate + ATP  (intracellular)
   Genes: ECBD_0689

3. D-glycero-beta-D-manno-heptose 1,7-bisphosphate 7-phosphohydrolase (MNXR2786_i), EC 3.1.3.82
   D-glycero-beta-D-manno-heptose 1,7-bisphosphate + H2O <=> D-glycero-beta-D-manno-heptose 1-phosphate + phosphate  (intracellular)
   Genes: ECBD_3418

4. ATP:D-glycero-beta-D-manno-heptose 1-phosphate adenylyltransferase (MNXR55602_i), EC 2.7.7.70
   H(+) + D-glycero-beta-D-manno-heptose 1-phosphate + ATP <=> diphosphate(3-) + ADP-D-glycero-D-manno-heptose(2-)  (intracellular)
   Genes: ECBD_0689

5. ADP-D-glycero-D-manno-heptose 6-epimerase (MNXR55011_i), EC 5.1.3.20
   ADP-D-glycero-D-manno-heptose(2-) <=> ADP-L-glycero-beta-D-manno-heptose  (intracellular)
   Genes: ECBD_0107

6. CTP:3-deoxy-D-manno-octulosonate cytidylyltransferase (MNXR3174_i), EC 2.7.7.38
   H(+) + diphosphate(3-) + CMP-3-deoxy-D-manno-octulosonate <=> CTP(3-) + 3-deoxy-D-manno-octulosonate  (intracellular)
   Genes: ECBD_2677

7. 3-Deoxy-D-manno-octulosonate-8-phosphate 8-phosphohydrolase (MNXR3175_i), EC 3.1.3.45
   phosphate + 3-deoxy-D-manno-octulosonate <=> 8-phosphonato-3-deoxy-D-manno-oct-2-ulosonate(3-) + H2O  (intracellular)
   Genes: ECBD_0544

8. phosphoenolpyruvate:D-arabinose-5-phosphate C-(1-carboxyvinyl)transferase (phosphate-hydrolysing, 2-carboxy-2-oxoethyl-forming) (MNXR3176_i), EC 2.5.1.55, 4.1.2.16
   D-arabinose 5-phosphate + H2O + phosphoenolpyruvate <=> 8-phosphonato-3-deoxy-D-manno-oct-2-ulosonate(3-) + phosphate  (intracellular)
   Genes: ECBD_2406

9. R05075 (MNXR26675_i), EC 2.3.1.-
   holo-[acyl-carrier protein] + Kdo2-lipid A(6-) <=> (KDO)2-(lauroyl)-lipid IVA + myristoyl-[acyl-carrier protein]  (intracellular)
   Genes: ECBD_1783

10. R05146 (MNXR37169_i), EC 2.3.1.-
   (KDO)2-(lauroyl)-lipid IVA + holo-[acyl-carrier protein] <=> a dodecanoyl-[acp] + (KDO)2-lipid IVA  (intracellular)
   Genes: ECBD_2546

11. CMP-3-deoxy-D-manno-oct-2-ulosonate:(KDO)-lipid IVA 3-deoxy-D-manno-oct-2-ulosonate transferase (MNXR3620_i), EC 2.4.99.13
   H(+) + CMP + (KDO)2-lipid IVA <=> (KDO)-lipid IVA + CMP-3-deoxy-D-manno-octulosonate  (intracellular)
   Genes: ECBD_0093

12. CMP-3-deoxy-D-manno-oct-2-ulosonate:lipid IVA 3-deoxy-D-manno-oct-2-ulosonate transferase (MNXR3619_i), EC 2.4.99.12
   H(+) + (KDO)-lipid IVA + CMP <=> lipid IVA(4-) + CMP-3-deoxy-D-manno-octulosonate  (intracellular)
   Genes: ECBD_0093

13. ATP:2,3,2',3'-tetrakis(3-hydroxytetradecanoyl)-D-glucosaminyl-beta-D-1,6-glucosaminyl-alpha-phosphate 4-O'-phosphotransferase (MNXR5010_i), EC 2.7.1.130
   H(+) + lipid IVA(4-) + ADP <=> lipid A disaccharide + ATP  (intracellular)
   Genes: ECBD_2680

14. UDP-2,3-bis(3-hydroxytetradecanoyl)glucosamine:2,3-bis-(3-hydroxytetradecanoyl)-alpha-D-glucosaminyl-1-phosphate 2,3-bis(3-hydroxytetradecanoyl)-glucosaminyltransferase (MNXR55674_i), EC 2.4.1.182
   H(+) + lipid A disaccharide + UDP <=> UDP-2,3-bis(3-hydroxytetradecanoyl)-D-glucosamine(2-) + lipid X(2-)  (intracellular)
   Genes: ECBD_3437

15. UDP-2,3-bis[(3R)-3-hydroxymyristoyl]-alpha-D-glucosamine 2,3-bis[(3R)-3-hydroxymyristoyl]-beta-D-glucosaminyl 1-phosphate phosphohydrolase (MNXR5314_i), EC 3.6.1.54
   2 H(+) + lipid X(2-) + UMP(2-) <=> UDP-2,3-bis(3-hydroxytetradecanoyl)-D-glucosamine(2-) + H2O  (intracellular)
   Genes: ECBD_3134

16. (3R)-3-hydroxymyristoyl-[acyl-carrier protein]:UDP-3-O-[(3R)-3-hydroxymyristoyl]-alpha-D-glucosamine N-acetyltransferase (MNXR36061_i), EC 2.3.1.191
   UDP-2,3-bis(3-hydroxytetradecanoyl)-D-glucosamine(2-) + holo-[acyl-carrier protein] <=> (3R)-3-Hydroxytetradecanoyl-[acyl-carrier protein] + UDP-3-O-[(3R)-3-hydroxytetradecanoyl]-D-glucosamine(1-)  (intracellular)
   Genes: ECBD_3440

17. (R)-3-Hydroxytetradecanoly-[acyl-carrier-protein]:UDP-N-acetyl-glucosamine 3-O-(3-hydroxytetradecanoyl)transferase (MNXR36064_i), EC 2.3.1.129
   UDP-3-O-[(3R)-3-hydroxytetradecanoyl]-N-acetyl-alpha-D-glucosamine + holo-[acyl-carrier protein] <=> (3R)-3-Hydroxytetradecanoyl-[acyl-carrier protein] + UDP-N-acetyl-alpha-D-glucosamine(2-)  (intracellular)
   Genes: ECBD_3438

18. UDP-3-O-[(3R)-3-hydroxymyristoyl]-N-acetylglucosamine amidohydrolase (MNXR56025_i), EC 3.5.1.108
   H2O + UDP-3-O-[(3R)-3-hydroxytetradecanoyl]-N-acetyl-alpha-D-glucosamine <=> UDP-3-O-[(3R)-3-hydroxytetradecanoyl]-D-glucosamine(1-) + acetate  (intracellular)
   Genes: ECBD_3521

19. D-glycero-alpha-D-manno-heptose 1,7-bisphosphate 7-phosphohydrolase (MNXR9056_i), EC 3.1.3.83
   H2O + D-glycero-alpha-D-manno-heptose 1,7-bisphosphate <=> D-glycero-alpha-D-manno-heptose 1-phosphate + phosphate  (intracellular)
   Genes: ECBD_3418

20. D-glycero-alpha-D-manno-heptose 7-phosphate aldose-ketose-isomerase (MNXR19003_i), EC 5.3.1.28
   sedoheptulose 7-phosphate(2-) <=> D-glycero-alpha-D-manno-heptose 7-phosphate  (intracellular)
   Genes: ECBD_3400